AGORA2 Escherichia coli KTE230: genome-scale metabolic model of Escherichia coli KTE230 (version 2.01)
AGORA2 reconstructs the metabolism of human-associated microbes: drafts from KBase/ModelSEED refined with the DEMETER pipeline (Heinken et al. 2023, PMID 36658342).

The model has 3566 reactions, 3099 metabolites and 1444 genes. Metabolites by compartment: cytosol 1995, extracellular space 552, periplasm 552.

Subsystems (reactions, genes):
- Transport, periplasmatic: 1140, 0
- Exchange/demand reaction: 573, 114
- Glycerophospholipid metabolism: 204, 78
- Drug metabolism: 182, 4
- Fatty acid synthesis: 133, 15
- Nucleotide interconversion: 86, 79
- Arginine and proline metabolism: 45, 72
- Cell wall biosynthesis: 40, 39
- Reactions with no subsystem: 39, 18
- Glycolysis/gluconeogenesis: 38, 70
- Pyruvate metabolism: 34, 81
- Xenobiotics metabolism: 34, 42
- Valine, leucine, and isoleucine metabolism: 31, 39
- Pentose phosphate pathway: 31, 50
- Lipopolysaccharide biosynthesis: 31, 35
- Pentose and glucuronate interconversions: 30, 56
- Methionine and cysteine metabolism: 30, 46
- Folate metabolism: 29, 32
- Fructose and mannose metabolism: 29, 60
- Ubiquinone and other terpenoid-quinone biosynthesis: 28, 17
- Citric acid cycle: 26, 46
- Starch and sucrose metabolism: 26, 28
- Flavonoid, isoflavonoid, and polyphenol metabolism: 24, 21
- Glycine, serine, alanine, and threonine metabolism: 23, 45
- Pyrimidine synthesis: 23, 22
- Fatty acid oxidation: 22, 25
- Lysine metabolism: 21, 25
- Glyoxylate and dicarboxylate metabolism: 20, 40
- Vitamin B12 metabolism: 20, 13
- NAD metabolism: 20, 31
- Terpenoid backbone biosynthesis: 20, 17
- Phenylalanine metabolism: 20, 27
- Biotin metabolism: 19, 12
- Tryptophan metabolism: 18, 28
- Aminosugar metabolism: 18, 33
- Peptide metabolism: 18, 10
- Purine catabolism: 17, 29
- Pyrimidine catabolism: 16, 22
- Propanoate metabolism: 16, 32
- Miscellaneous: 16, 29
- Vitamin B2 metabolism: 16, 22
- Histidine metabolism: 16, 17
- Vitamin B6 metabolism: 15, 23
- Sulfur metabolism: 15, 24
- Thiamine metabolism: 15, 23
- Galactose metabolism: 15, 25
- CoA synthesis: 13, 11
- Purine synthesis: 13, 15
- Sphingolipid metabolism: 13, 8
- Glutathione metabolism: 12, 24
- Glutamate metabolism: 12, 20
- Alanine and aspartate metabolism: 12, 18
- Butanoate metabolism: 11, 12
- Inositol phosphate metabolism: 11, 10
- Tyrosine metabolism: 9, 22
- Heme synthesis: 9, 11
- Ascorbate and aldarate metabolism: 8, 13
- Beta-alanine metabolism: 8, 17
- Urea cycle: 8, 18
- N-glycan degradation: 7, 8
- Bile acid metabolism: 6, 2
- Nucleotide sugar metabolism: 6, 21
- Others: 6, 8
- Methane metabolism: 5, 6
- Plant polysaccharide degradation: 5, 4
- Cholesterol metabolism: 5, 5
- O-glycan degradation: 5, 3
- Unassigned: 5, 8
- Aminobenzoate degradation: 4, 7
- Nucleotide salvage pathway: 4, 6
- Phenylpropanoid biosynthesis: 4, 2
- Squalene and cholesterol synthesis: 4, 7
- Primary amine metabolism: 4, 6
- Geraniol degradation: 4, 9
- Nitrogen metabolism: 4, 4
- Vitamin A metabolism: 4, 15
- Zeatin biosynthesis: 3, 4
- Fluorobenzoate degradation: 3, 1
- Benzoate degradation: 3, 2
- Steroid metabolism: 3, 5
- Tetrahydrobiopterin metabolism: 3, 2
- Fatty acid biosynthesis: 3, 2
- Taurine and hypotaurine metabolism: 3, 7
- ROS detoxification: 3, 8
- Toluene degradation: 2, 3
- Atrazine degradation: 2, 2
- Oxidative phosphorylation: 2, 3
- Biosynthesis of siderophore group nonribosomal peptides: 2, 5
- Diterpenoid biosynthesis: 2, 1
- tRNA Charging: 2, 3
- Bile acid synthesis: 2, 13
- Histone phosphorylation: 2, 5
- Limonene and pinene degradation: 2, 3
- Naphthalene degradation: 2, 4
- CoA catabolism: 2, 3
- Isoquinoline alkaloid biosynthesis: 2, 3
- Selenoamino acid metabolism: 2, 6
- Carbon fixation pathways in prokaryotes: 1, 5
- Glycine, serine and threonine metabolism: 1, 1
- Ether lipid metabolism: 1, 1
- Transport, extracellular: 1, 0
- C5-branched dibasic acid metabolism: 1, 2
- Nicotine degradation: 1, 1
- Heparan sulfate degradation: 1, 1
- Glycosphingolipid metabolism: 1, 2
- Arachidonic acid metabolism: 1, 2
- D-Arginine and D-ornithine metabolism: 1, 2
- Cyanoamino acid metabolism: 1, 2
- Lipoate metabolism: 1, 2
- Carbon fixation in photosynthetic organisms: 1, 1